Pathway: Butanoate metabolism - Clostridium sp. SY8519
KEGG pathway cls00650
Organism: Clostridium sp. SY8519 (Prokaryotes > Bacteria > Clostridia > Clostridium)
The steps and any description are KEGG's general ones. This genome's genes are matched to them by orthology.
Class: Metabolism > Carbohydrate metabolism

Reactions
Acetyl-CoA <=> Acetoacetyl-CoA. 2 Acetyl-CoA <=> CoA + Acetoacetyl-CoA (R00238, EC 2.3.1.9). Catalysed by acetyl-CoA C-acetyltransferase: PaaJ (CXIVA_00940), CXIVA_16790, CXIVA_14350, PaaJ (CXIVA_14550), CXIVA_10600.
Acetoacetyl-CoA <=> Acetoacetate. Acetoacetyl-CoA + Acetate <=> Acetoacetate + Acetyl-CoA (R01359, EC 2.8.3.8). Catalysed by acetate CoA/acetoacetate CoA-transferase alpha subunit: AtoD (CXIVA_07020), AtoD (CXIVA_08280); acetate CoA/acetoacetate CoA-transferase beta subunit: CXIVA_08290, AtoA (CXIVA_07010).
Succinate <=> Fumarate. Quinone + Succinate <=> Hydroquinone + Fumarate (R02164, EC 1.3.5.1). Catalysed by succinate dehydrogenase flavoprotein subunit: CXIVA_00890, CXIVA_16360.
Pyruvate => Acetyl-CoA. Acetyl-CoA + Formate <=> CoA + Pyruvate (R00212, EC 2.3.1.54). Catalysed by formate C-acetyltransferase: CXIVA_04690.
Pyruvate => (S)-2-Acetolactate. (S)-2-Acetolactate + CO2 <=> 2 Pyruvate (R00226, EC 2.2.1.6). Catalysed by acetolactate synthase I/II/III large subunit: CXIVA_16510, CXIVA_21870; acetolactate synthase I/III small subunit: IlvH (CXIVA_16520), CXIVA_24100.
Pyruvate => Acetyl-CoA. 2 Reduced ferredoxin + Acetyl-CoA + CO2 + 2 H+ <=> 2 Oxidized ferredoxin + Pyruvate + CoA (R01196, EC 1.2.7.1, 1.2.7.11). Catalysed by pyruvate ferredoxin oxidoreductase alpha subunit: PorA (CXIVA_20460); pyruvate ferredoxin oxidoreductase beta subunit: PorB (CXIVA_20470); pyruvate ferredoxin oxidoreductase delta subunit: CXIVA_20450; pyruvate ferredoxin oxidoreductase gamma subunit: PorG (CXIVA_20440); 2-oxoglutarate/2-oxoacid ferredoxin oxidoreductase subunit alpha: PorA (CXIVA_11230); 2-oxoglutarate/2-oxoacid ferredoxin oxidoreductase subunit beta: CXIVA_11240, CXIVA_16260; pyruvate-ferredoxin/flavodoxin oxidoreductase: CXIVA_21000.
Butanoyl-CoA => Crotonoyl-CoA. Butanoyl-CoA + FAD <=> FADH2 + Crotonoyl-CoA (R01175, EC 1.3.8.1). Catalysed by butyryl-CoA dehydrogenase: CXIVA_02340.
Butanoyl-CoA <=> Butanoic acid. Butanoyl-CoA + Acetate <=> Butanoic acid + Acetyl-CoA (R01179, EC 2.8.3.8). Catalysed by acetate CoA/acetoacetate CoA-transferase alpha subunit: AtoD; acetate CoA/acetoacetate CoA-transferase beta subunit: CXIVA_08290, AtoA.
Butanoic acid <=> Butanoylphosphate. ATP + Butanoic acid <=> ADP + Butanoylphosphate (R01688, EC 2.7.2.7). Catalysed by butyrate kinase: CXIVA_00830, CXIVA_16370.
Crotonoyl-CoA <=> (S)-3-Hydroxybutanoyl-CoA. (S)-3-Hydroxybutanoyl-CoA <=> Crotonoyl-CoA + H2O (R03026, EC 4.2.1.150). Catalysed by short-chain-enoyl-CoA hydratase: CXIVA_05400.
(S)-3-Hydroxybutanoyl-CoA <=> Acetoacetyl-CoA. (S)-3-Hydroxybutanoyl-CoA + NAD+ <=> Acetoacetyl-CoA + NADH + H+ (R01975, EC 1.1.1.35). Catalysed by 3-hydroxyacyl-CoA dehydrogenase: FadB (CXIVA_09410).
(S)-3-Hydroxybutanoyl-CoA <=> Acetoacetyl-CoA. (S)-3-Hydroxybutanoyl-CoA + NADP+ <=> Acetoacetyl-CoA + NADPH + H+ (R01976, EC 1.1.1.157). Catalysed by 3-hydroxybutyryl-CoA dehydrogenase: FadB (CXIVA_14540), FadB (CXIVA_02430), CXIVA_10640, CXIVA_16800, FadB.
Vinylacetyl-CoA <=> Crotonoyl-CoA (R03031, EC 5.3.3.3). Catalysed by 4-hydroxybutyryl-CoA dehydratase / vinylacetyl-CoA-Delta-isomerase: CXIVA_14640.
4-Hydroxybutyryl-CoA <=> Crotonoyl-CoA. 4-Hydroxybutyryl-CoA <=> Crotonoyl-CoA + H2O (R10782, EC 4.2.1.120). Catalysed by 4-hydroxybutyryl-CoA dehydratase / vinylacetyl-CoA-Delta-isomerase: CXIVA_14640.

Compounds on the reference map, across all species
Pyruvate; Acetyl-CoA; L-Glutamate; 2-Oxoglutarate; Succinate; Succinyl-CoA; Fumarate; Methanol; Butanoyl-CoA; Acetoacetate; Acetone; Succinate semialdehyde; Butanoic acid; Acetoacetyl-CoA; 4-Aminobutanoate; (S)-3-Hydroxy-3-methylglutaryl-CoA; (R)-Malate; Diacetyl; (R)-Acetoin; Crotonoyl-CoA; 4-Hydroxybutanoic acid; (R)-3-Hydroxybutanoate; (S)-3-Hydroxybutanoyl-CoA; Maleic acid; Butanal; (S)-Acetoin; Propan-2-ol; Vinylacetyl-CoA; Glutaconyl-1-CoA; Butanoylphosphate; 2-Hydroxyglutarate; (R,R)-Butane-2,3-diol; (S,S)-Butane-2,3-diol; 2-Hydroxyglutaryl-CoA; (R)-3-Hydroxybutanoyl-CoA; (R)-3-((R)-3-Hydroxybutanoyloxy)butanoate; (S)-2-Acetolactate; 1-Butanol; Poly-beta-hydroxybutyrate; 3-Butynoate; 3-Butyn-1-al; 3-Butyn-1-ol; 4-Hydroxybutyryl-CoA; Methyl acetate; meso-2,3-Butanediol; Propane; Butane

Related pathways
Glycolysis / Gluconeogenesis; Citrate cycle (TCA cycle); Alanine, aspartate and glutamate metabolism; Arginine and proline metabolism; Pyruvate metabolism; Vitamin B6 metabolism
